SRR9206107.asm1 (Gibbons-Lab/2021_microbiome_course_data): Alternate Carbon Metabolism
Organism: an organism or community that the file does not name
125 reactions and 105 genes.
The model file names no subsystems; reactions are grouped by the subsystem or pathway that their identifiers have in BiGG, VMH, KEGG or MetaCyc, so a group may be only a fragment of its pathway.

reaction | equation | compartment | EC | gene rule | PMID
1,3-propanediol dehydrogenase | 3-Hydroxypropanal + H+ + NADPH ⇌ 1,3-Propanediol + NADP+ | cytosol | - | k141_1_115 | -
2-dehydro-D-gluconate reductase (NADH) | 2-Dehydro-D-gluconate + H+ + NADH → D-Gluconate + NAD+ | cytosol | - | k141_86_178 | -
5-keto-D-gluconate 5-reductase | D-Gluconate + NAD+ ⇌ 5-Dehydro-D-gluconate + H+ + NADH | cytosol | - | k141_79_5 | -
5-dehydro-D-gluconate reductase | 5-Dehydro-D-gluconate + H+ + NADPH → D-Gluconate + NADP+ | cytosol | 1.1.1.69 | k141_79_5 | -
Gluconokinase | ATP + D-Gluconate → 6-Phospho-D-gluconate + ADP + H+ | cytosol | 2.7.1.12 | k141_52_77 | -
L-idonate 5-dehydrogenase | 5-Dehydro-D-gluconate + H+ + NADH ⇌ L-Idonate + NAD+ | cytosol | 1.1.1.264, 1.1.1.366 | - | -
2-dehydro-D-gluconate reductase (NADPH) | 2-Dehydro-D-gluconate + H+ + NADPH → D-Gluconate + NADP+ | cytosol | 1.1.1.215 | k141_86_178 | -
Alpha-amylase | 1,4-alpha-D-glucan → Maltohexaose | cytosol | - | k141_90_131 | -
Amylomaltase (maltohexaose) | Maltose + Maltohexaose → D-Glucose + Maltoheptaose | cytosol | 2.4.1.25 | k141_7_30 | -
Xylose isomerase | D-Glucose ⇌ D-Fructose | cytosol | 5.3.1.5 | k141_31_74 | -
Hexokinase (D-fructose:ATP) | ATP + D-Fructose → ADP + D-Fructose 6-phosphate + H+ | cytosol | 2.7.1.1, 2.7.1.4 | k141_60_3 or k141_90_6 or k141_9_9 | -
D-fructose 6-phosphate phosphatase | D-Fructose 6-phosphate + H2O → D-Fructose + Phosphate | cytosol | - | k141_52_39 or k141_86_83 | -
Mannose-6-phosphate isomerase | D-Mannose 6-phosphate ⇌ D-Fructose 6-phosphate | cytosol | 5.3.1.8 | k141_23_73 or k141_7_185 or k141_86_354 | -
Maltodextrin glucosidase (maltoheptaose) | H2O + Maltoheptaose → D-Glucose + Maltohexaose | cytosol | 3.2.1.20 | k141_103_56 or k141_90_131 | -
Maltodextrin glucosidase (maltohexaose) | H2O + Maltohexaose → D-Glucose + Maltopentaose | cytosol | 3.2.1.20 | k141_103_56 or k141_90_131 | -
Amylomaltase (maltopentaose) | Maltose + Maltopentaose → D-Glucose + Maltohexaose | cytosol | 2.4.1.25 | k141_7_30 | -
Maltodextrin phosphorylase (maltohexaose) | Maltohexaose + Phosphate ⇌ D-Glucose 1-phosphate + Maltopentaose | cytosol | 2.4.1.1 | k141_1_184 | -
Maltodextrin phosphorylase (maltopentaose) | Maltopentaose + Phosphate ⇌ D-Glucose 1-phosphate + Maltotetraose | cytosol | 2.4.1.1 | k141_1_184 | -
Maltodextrin phosphorylase (maltoheptaose) | Maltoheptaose + Phosphate ⇌ D-Glucose 1-phosphate + Maltohexaose | cytosol | 2.4.1.1 | k141_1_184 | -
Phosphoglucomutase | D-Glucose 1-phosphate ⇌ D-Glucose 6-phosphate | cytosol | 5.4.2.2, 5.4.2.5, 5.4.2.8 | k141_106_156 or k141_61_17 or k141_72_24 or k141_7_45 or k141_86_197 | -
UDPglucose--hexose-1-phosphate uridylyltransferase | Alpha-D-Galactose 1-phosphate + UDPglucose ⇌ D-Glucose 1-phosphate + UDPgalactose | cytosol | 2.7.7.12 | - | -
UDPglucose 4-epimerase | UDPglucose ⇌ UDPgalactose | cytosol | 5.1.3.2 | k141_0_44 or k141_1_49 or k141_23_120 or k141_61_84 or k141_98_144 | -
Amylomaltase (maltotetraose) | Maltose + Maltotetraose → D-Glucose + Maltopentaose | cytosol | 2.4.1.25 | k141_7_30 | -
Maltodextrin glucosidase (maltopentaose) | H2O + Maltopentaose → D-Glucose + Maltotetraose | cytosol | 3.2.1.20, 3.2.1.74 | k141_103_56 or k141_90_131 | -
Maltodextrin glucosidase (maltotetraose) | H2O + Maltotetraose → D-Glucose + Maltotriose | cytosol | - | k141_103_56 or k141_90_131 | -
Amylomaltase (maltotriose) | Maltose + Maltotriose → D-Glucose + Maltotetraose | cytosol | 2.4.1.25 | k141_7_30 | -
Maltodextrin glucosidase (maltotriose) | H2O + Maltotriose → D-Glucose + Maltose | cytosol | 3.2.1.20 | k141_103_56 or k141_90_131 | -
Maltose trehalose isomerase | Trehalose ⇌ Maltose | cytosol | 5.4.99.16 | k141_90_79 | -
Alpha-amylase (periplasm) | 1,4-alpha-D-glucan → Maltohexaose | periplasm | - | k141_90_46 | -
N-acetylmuramate 6-phosphate hydrolase | N-acetylmuramate 6-phosphate + H2O → N-Acetyl-D-glucosamine 6-phosphate + D-Lactate | cytosol | 4.2.1.126 | k141_106_36 | -
N-acetylglucosamine-6-phosphate deacetylase | N-Acetyl-D-glucosamine 6-phosphate + H2O → Acetate + D-Glucosamine 6-phosphate | cytosol | 3.5.1.25 | k141_109_64 or k141_23_2 | -
Glucosamine-6-phosphate deaminase | D-Glucosamine 6-phosphate + H2O → D-Fructose 6-phosphate + Ammonium | cytosol | 3.5.99.6 | k141_98_31 | -
N-acetylmannosamine 6-phosphate epimerase | N-Acetyl-D-mannosamine 6-phosphate ⇌ N-Acetyl-D-glucosamine 6-phosphate | cytosol | 5.1.3.9 | - | -
N-Acetylneuraminate lyase | N-Acetylneuraminate → N-Acetyl-D-mannosamine + Pyruvate | cytosol | 4.1.3.3 | k141_76_13 or k141_9_8 | -
N-acetyl-D-mannosamine kinase | N-Acetyl-D-mannosamine + ATP → N-Acetyl-D-mannosamine 6-phosphate + ADP + H+ | cytosol | 2.7.1.60 | k141_50_77 or k141_61_78 | -
Methylisocitrate lyase | Methylisocitrate ⇌ Pyruvate + Succinate | cytosol | 4.1.3.30 | - | -
3-oxoacid CoA-transferase (Succinyl-CoA: 3-methylbutanoate) | 3-Methylbutanoic acid + Succinyl-CoA ⇌ Isovaleryl-CoA + Succinate | cytosol | - | k141_79_39 | -
3-Methylbutanoyl-CoA:(acceptor) 2,3-oxidoreductase | FAD + Isovaleryl-CoA ⇌ 3-Methylbut-2-enoyl-CoA + FADH2 | cytosol | 1.3.8.4, 1.3.8.7, 1.3.99.10 | k141_48_28 | -
Propanoyl-CoA: succinate CoA-transferase | Propanoyl-CoA + Succinate → Propionate (n-C3:0) + Succinyl-CoA | cytosol | 2.8.3.1 | k141_79_39 | -
Acetate-CoA ligase (ADP-forming) | ATP + CoA + Propionate (n-C3:0) → ADP + Phosphate + Propanoyl-CoA | cytosol | 6.2.1.13 | k141_50_107 | -
2-methylcitrate synthase | H2O + Oxaloacetate + Propanoyl-CoA → 2-Methylcitrate + CoA + H+ | cytosol | 2.3.3.5 | k141_7_104 | -
2-methylcitrate dehydratase | 2-Methylcitrate → Cis-2-Methylaconitate + H2O | cytosol | 4.2.1.79 | - | -
2-methylisocitrate dehydratase | Cis-2-Methylaconitate + H2O ⇌ Methylisocitrate | cytosol | 4.2.1.99 | k141_7_102 | -
Phosphate acetyltransferase | Phosphate + Propanoyl-CoA → CoA + Propanoyl phosphate | cytosol | 2.3.1.222, 2.3.1.8 | k141_50_159 or k141_7_242 | -
Propionate kinase | ADP + Propanoyl phosphate ⇌ ATP + Propionate (n-C3:0) | cytosol | 2.7.2.15 | k141_50_158 | -
Methylmalonyl-CoA mutase | Succinyl-CoA → (S)-Methylmalonyl-CoA | cytosol | - | k141_7_58 | -
Methylmalonyl-CoA decarboxylase | H+ + (S)-Methylmalonyl-CoA → CO2 + Propanoyl-CoA | cytosol | 4.1.1.41, 4.1.1.9 | k141_86_320 | -
Methylmalonyl-CoA epimerase | (R)-Methylmalonyl-CoA ⇌ (S)-Methylmalonyl-CoA | cytosol | 5.1.99.1 | k141_90_53 | -
Methylmalonyl-CoA mutase | Succinyl-CoA → (R)-Methylmalonyl-CoA | cytosol | 5.4.99.2 | k141_7_58 or (k141_7_57 and k141_7_58) | -
Alcohol dehydrogenase (glycerol) | D-Glyceraldehyde + H+ + NADH ⇌ Glycerol + NAD+ | cytosol | 1.1.1.21, 1.1.1.72 | k141_106_183 or k141_86_61 | -
Glycerol kinase | ATP + Glycerol → ADP + Glycerol 3-phosphate + H+ | cytosol | 2.7.1.30 | k141_106_181 | -
Glycerol-3-phosphate dehydrogenase (NADP) | Glycerol 3-phosphate + NADP+ ⇌ Dihydroxyacetone phosphate + H+ + NADPH | cytosol | 1.1.1.94 | k141_7_48 | -
Alkaline phosphatase | Dihydroxyacetone phosphate + H2O → Dihydroxyacetone + Phosphate | cytosol | 3.1.3.1, 3.1.3.2 | k141_23_24 or k141_50_157 | -
Dihydroxyacetone phosphotransferase | Dihydroxyacetone + Phosphoenolpyruvate → Dihydroxyacetone phosphate + Pyruvate | cytosol | 2.7.1.121 | k141_1_19 | -
L-fuculose 1-phosphate aldolase | L-Fuculose 1-phosphate ⇌ Dihydroxyacetone phosphate + L-Lactaldehyde | cytosol | 4.1.2.17 | - | -
Rhamnulose-1-phosphate aldolase | L-Rhamnulose 1-phosphate ⇌ Dihydroxyacetone phosphate + L-Lactaldehyde | cytosol | 4.1.2.19 | k141_106_181 | -
Tagatose-bisphosphate aldolase | D-Tagatose 1,6-biphosphate ⇌ Dihydroxyacetone phosphate + Glyceraldehyde 3-phosphate | cytosol | 4.1.2.40 | k141_90_42 | -
Lacaldehyde reductase (S-propane-1,2-diol forming) | H+ + L-Lactaldehyde + NADH ⇌ (S)-Propane-1,2-diol + NAD+ | cytosol | 1.1.1.77 | k141_106_183 or k141_86_61 | -
Glycerol-3-phosphatase | Glycerol 3-phosphate + H2O → Glycerol + Phosphate | cytosol | 3.1.3.2, 3.1.3.21 | k141_86_83 | -
Alcohol dehydrogenase (butanol) | Butanol + NAD+ ⇌ Butanal + H+ + NADH | cytosol | 1.1.1.- | k141_106_183 | -
Aldehyde dehydrogenase (butanal, NAD) | Butanal + H2O + NAD+ → Butyrate (n-C4:0) + 2 H+ + NADH | cytosol | - | - | -
Aldehyde dehydrogenase (propanal, NADP) | H2O + NADP+ + Propanal → 2 H+ + NADPH + Propionate (n-C3:0) | cytosol | - | k141_1_115 | -
L-fucose isomerase | D Arabinose ⇌ D-Ribulose | cytosol | 5.3.1.3 | k141_106_184 | -
L-arabinose isomerase | L-Arabinose ⇌ L-Ribulose | cytosol | 5.3.1.4, 5.3.1.5 | - | -
L-ribulokinase (L-ribulose) | ATP + L-Ribulose → ADP + H+ + L-Ribulose 5-phosphate | cytosol | 2.7.1.16 | - | -
L-ribulose-phosphate 4-epimerase | L-Ribulose 5-phosphate ⇌ D-Xylulose 5-phosphate | cytosol | 5.1.3.4 | k141_72_28 | -
3,5-cyclic-nucleotide phosphodiesterase | Cyclic diguanosine monophosphate + H2O → 5-Phosphoguanylyl(3->5)guanosine + H+ | cytosol | - | k141_106_7 or k141_16_106 or k141_50_54 or k141_52_46 or k141_86_288 | -
2,4-dihydroxyhept-2-ene-1,7-dioic acid aldolase | 2,4-Dihydroxyhept-2-enedioate → Pyruvate + Succinic semialdehyde | cytosol | 4.1.2.52 | - | -
2,5-diketo-D-gluconate reductase | 2,5-diketo-D-gluconate + H+ + NADPH → 2-Dehydro-L-gulonate + NADP+ | cytosol | - | k141_16_26 or k141_16_27 | -
2-Dehydro-L-gulonate reductase to gluconate (NADH) | 2-Dehydro-L-gulonate + H+ + NADH → D-Gluconate + NAD+ | cytosol | - | k141_86_178 | -
2-Dehydro-L-gulonate reductase to gluconate (NADPH) | 2-Dehydro-L-gulonate + H+ + NADPH → D-Gluconate + NADP+ | cytosol | - | k141_86_178 | -
2-dehydro-L-gulonate reductase (NADH) | 2-Dehydro-L-gulonate + H+ + NADH → L-Idonate + NAD+ | cytosol | - | k141_86_178 | -
2-dehydro-L-gulonate reductase (NADPH) | 2-Dehydro-L-gulonate + H+ + NADPH → L-Idonate + NADP+ | cytosol | - | k141_86_178 | -
2,5-diketo-D-gluconate reductase (NADH) | 2,5-diketo-D-gluconate + H+ + NADH → 5-Dehydro-D-gluconate + NAD+ | cytosol | - | k141_86_178 | -
2,5-diketo-D-gluconate reductase (NADPH) | 2,5-diketo-D-gluconate + H+ + NADPH → 5-Dehydro-D-gluconate + NADP+ | cytosol | 1.1.1.215 | k141_86_178 | -
Deoxyribokinase | ATP + Deoxyribose → 2-Deoxy-D-ribose 5-phosphate + ADP + H+ | cytosol | 2.7.1.15 | k141_90_6 | -
Deoxyribose-phosphate aldolase | 2-Deoxy-D-ribose 5-phosphate → Acetaldehyde + Glyceraldehyde 3-phosphate | cytosol | 4.1.2.4 | k141_77_18 | -
Aldehyde dehydrogenase (acetaldehyde, NADP) | Acetaldehyde + H2O + NADP+ → Acetate + 2 H+ + NADPH | cytosol | 1.2.1.-, 1.2.1.4, 1.2.1.5 | k141_1_115 or k141_86_359 | -
D(-)-tartrate dehydratase | D-tartrate → H2O + Oxaloacetate | cytosol | 4.2.1.81 | k141_24_131 | -
D-xylonate dehydratase | D-Xylonate ⇌ 2-dehydro-3-deoxy-D-arabinonate + H2O | cytosol | - | k141_7_94 | -
D-fructose 1-phosphate phosphatase | D-Fructose 1-phosphate + H2O → D-Fructose + Phosphate | cytosol | - | k141_52_39 or k141_86_83 | -
L-fucose isomerase | L-Fucose ⇌ L-fuculose | cytosol | 5.3.1.3 | k141_106_184 | -
L-fuculokinase | ATP + L-fuculose → ADP + L-Fuculose 1-phosphate + H+ | cytosol | 2.7.1.51 | - | -
Beta-fructofuranosidase | H2O + Sucrose 6-phosphate → D-Fructose + D-Glucose 6-phosphate | cytosol | 3.2.1.26 | k141_79_101 or k141_90_4 | -
Glycerol-2-phosphate phosphatase | Glycerol 2-phosphate + H2O → Glycerol + Phosphate | cytosol | 3.1.3.19 | k141_100_213 or k141_100_58 | -
Aldose-1-epimerase | Beta D-Galactose → D-Galactose | periplasm | 5.1.3.3 | k141_106_97 | -
A-galactosidase (melibiose) | H2O + Melibiose → D-Galactose + D-Glucose | cytosol | 3.2.1.22 | k141_103_56 or k141_50_88 | -
Galactokinase | ATP + D-Galactose ⇌ ADP + Alpha-D-Galactose 1-phosphate + H+ | cytosol | 2.7.1.6 | k141_86_351 | -
Glucuronate isomerase (D-galacturonate) | D-Galacturonate ⇌ D-Tagaturonate | cytosol | 5.3.1.12 | k141_31_42 | -
Hydroxypyruvate isomerase | Hydroxypyruvate ⇌ 2-Hydroxy-3-oxopropanoate | cytosol | 5.3.1.22 | - | -
Tartronate semialdehyde reductase | 2-Hydroxy-3-oxopropanoate + H+ + NADH ⇌ (R)-Glycerate + NAD+ | cytosol | 1.1.1.60 | - | -
Hydroxypyruvate reductase (NADH) | H+ + Hydroxypyruvate + NADH → (R)-Glycerate + NAD+ | cytosol | 1.1.1.26, 1.1.1.29, 1.1.1.81 | k141_52_59 or k141_69_20 or k141_86_178 or k141_95_66 | -
Hydroxypyruvate reductase (NADPH) | H+ + Hydroxypyruvate + NADPH → (R)-Glycerate + NADP+ | cytosol | 1.1.1.79, 1.1.1.81 | k141_52_59 or k141_69_20 or k141_86_178 | -
B-galactosidase | H2O + Lactose → D-Galactose + D-Glucose | cytosol | 3.2.1.108, 3.2.1.23 | k141_100_231 or k141_24_70 or k141_90_95 | -
B-galactosidase | H2O + Lactose → D-Galactose + D-Glucose | periplasm | 3.2.1.108, 3.2.1.23 | k141_100_231 or k141_100_41 or k141_106_63 | -
Malate decarboxylating oxidoreductase (decarboxylating) | D-Malate + NAD+ → CO2 + NADH + Pyruvate | cytosol | 1.1.1.83 | k141_0_48 | -
Mannonate oxidoreductase | D-Mannonate + NAD+ ⇌ D-Fructuronate + H+ + NADH | cytosol | 1.1.1.57 | - | -
Glucuronate isomerase (D-glucuronate) | D-Glucuronate ⇌ D-Fructuronate | cytosol | 5.3.1.12 | k141_31_42 | -
2-O-alpha-mannosyl-6-phosphate-D-glycerate hydrolase | H2O + 2(alpha-D-Mannosyl-6-phosphate)-D-glycerate → (R)-Glycerate + D-Mannose 6-phosphate | cytosol | 3.2.1.170 | k141_106_109 | -
Mannose 6-phosphate phosphatase | H2O + D-Mannose 6-phosphate → D-Mannose + Phosphate | cytosol | - | k141_52_39 or k141_86_83 | -
Hexokinase (D-mannose:ATP) | ATP + D-Mannose → ADP + H+ + D-Mannose 6-phosphate | cytosol | 2.7.1.1, 2.7.1.7 | k141_60_3 | -
Phosphomannomutase | D-Mannose 1-phosphate ⇌ D-Mannose 6-phosphate | cytosol | 5.4.2.8 | k141_72_24 or k141_86_197 | -
1-O-Methyl-Beta-D-glucuronidase | H2O + 1-O-methyl-Beta-D-glucuronate → D-Glucuronate + Methanol | cytosol | - | k141_69_22 | -
Alcohol dehydrogenase (methanol) | Methanol + NAD+ ⇌ Formaldehyde + H+ + NADH | cytosol | 1.1.1.244 | k141_106_183 or k141_86_36 or k141_86_61 | -
D-mannonate hydrolyase | D-Mannonate → 2-Dehydro-3-deoxy-D-gluconate + H2O | cytosol | 4.2.1.8 | k141_52_19 | -
2-dehydro-3-deoxygluconokinase | 2-Dehydro-3-deoxy-D-gluconate + ATP → 2-Dehydro-3-deoxy-D-gluconate 6-phosphate + ADP + H+ | cytosol | 2.7.1.178, 2.7.1.45 | k141_1_164 | -
2-Oxobutanoate formate lyase | 2-Oxobutanoate + CoA → Formate + Propanoyl-CoA | cytosol | 2.3.1.54 | k141_100_219 or k141_100_220 or k141_86_107 or (k141_100_219 and k141_100_220) or (k141_100_219 and k141_100_51) or (k141_86_106 and k141_86_107) | -
Phosphofructokinase | ATP + D-Tagatose 6-phosphate → ADP + H+ + D-Tagatose 1,6-biphosphate | cytosol | 2.7.1.11, 2.7.1.144, 2.7.1.56 | k141_52_54 or k141_7_108 | -
Phosphoglycolate phosphatase | 2-Phosphoglycolate + H2O → Glycolate + Phosphate | cytosol | 3.1.3.18 | k141_61_17 or k141_98_57 | -
Glycolate oxidase | Glycolate + Ubiquinone-8 → Glyoxylate + Ubiquinol-8 | cytosol | - | - | -
Propane-1,2-diol:NADP+ 1-oxidoreductase | H+ + D-Lactaldehyde + NADPH → (R)-Propane-1,2-diol + NADP+ | cytosol | 1.1.1 | k141_16_26 or k141_61_58 | -
Phosphopentomutase | Alpha-D-Ribose 1-phosphate ⇌ Alpha-D-Ribose 5-phosphate | cytosol | 5.4.2.2, 5.4.2.7 | k141_72_24 or k141_86_197 | -
Ribose 5-phosphate phosphatase | H2O + Alpha-D-Ribose 5-phosphate → Phosphate + D-Ribose | cytosol | - | k141_52_39 or k141_86_83 | -
Ribokinase | ATP + D-Ribose → ADP + H+ + Alpha-D-Ribose 5-phosphate | cytosol | 2.7.1.15 | k141_90_6 | -
L-rhamnose isomerase | L-Rhamnose ⇌ L-Rhamnulose | cytosol | 5.3.1.14 | - | -
Rhamnulokinase | ATP + L-Rhamnulose → ADP + H+ + L-Rhamnulose 1-phosphate | cytosol | 2.7.1.5 | k141_106_181 | -
Sucrose hydrolyzing enzyme | H2O + Sucrose → D-Fructose + D-Glucose | cytosol | 2.4.1.10, 2.4.1.4, 2.4.1.9, 3.2.1.10, 3.2.1.20, 3.2.1.26, 3.2.1.48 | k141_79_101 or k141_90_131 | -
Trehalose-6-phosphate hydrolase | H2O + Alpha,alpha'-Trehalose 6-phosphate → D-Glucose 6-phosphate + D-Glucose | cytosol | 3.2.1.122, 3.2.1.93 | k141_90_38 or k141_90_46 or k141_90_79 | -
UDP-N-acetyl-D-glucosamine pyrophosphohydrolase (periplasm) | H2O + UDP-N-acetyl-D-glucosamine → N-Acetyl-D-glucosamine 1-phosphate + 2 H+ + UMP | periplasm | 3.6.1.45 | k141_50_73 | -
N-acetyl-D-glucosamine 1-phosphatase (periplasm) | N-Acetyl-D-glucosamine 1-phosphate + H2O → N-Acetyl-D-glucosamine + Phosphate | periplasm | 3.1.3.10 | - | -
Acyl-CoA dehydrogenase (pentanoyl-CoA) | FAD + Pentanoyl-CoA ⇌ FADH2 + Pent-2-enoyl-CoA | cytosol | - | k141_48_28 | -
Xylose isomerase | D-Xylose ⇌ D-Xylulose | cytosol | 5.3.1.5 | k141_31_74 | -
Xylulokinase | ATP + D-Xylulose → ADP + H+ + D-Xylulose 5-phosphate | cytosol | 2.7.1.17 | k141_31_75 | -
Phenylacetate-CoA ligase | ATP + CoA + Phenylacetic acid → AMP + Phenylacetyl-CoA + Diphosphate | cytosol | 6.2.1.30 | k141_1_78 | -
Phenylacetyl-CoA thioesterase | H2O + Phenylacetyl-CoA → CoA + H+ + Phenylacetic acid | cytosol | - | - | -